One subsystem of SRR9205675.asm1 (Gibbons-Lab/2021_microbiome_course_data), a genome-scale metabolic model of an organism or community that the file does not name: 3 reactions and 4 genes.
The model file names no subsystems; reactions are grouped by the subsystem or pathway that their identifiers have in BiGG, VMH, KEGG or MetaCyc, so a group may be only a fragment of its pathway.

reaction | equation | compartment | EC | gene rule | PMID
FNRR3 | Oxidized ferredoxin + Hydrogen → Reduced ferredoxin + 2 H+ | cytosol | - | k141_13_23 or k141_164_2 | -
NADH dehydrogenase (ubiquinone-8 & 3.5 protons) | 4.5 H+ [cytosol] + NADH [cytosol] + Ubiquinone-8 [cytosol] → 3.5 H+ [extracellular space] + NAD+ [cytosol] + Ubiquinol-8 [cytosol] | several | 1.6.5.3 | k141_164_1 and k141_164_2 and k141_164_3 | -
Succinyl-coA reductase (NADPH) | H+ + NADPH + Succinyl-CoA ⇌ CoA + NADP+ + Succinic semialdehyde | cytosol | 1.2.1.76 | - | -

Genes: k141_13_23, k141_164_2, k141_164_1, k141_164_3

Subsystem: Oxidoreduction of electron transfer metabolites